Cardiolipin Biosynthesis CL(12:0/16:1(9Z)/18:0/18:1(11Z)) (PW007444)

Organism: Saccharomyces cerevisiae S288C
Source: YMDB

Metabolites
Coenzyme A; Glycerol 3-phosphate; Pyrophosphate; LPA(16:0/0:0); Cytidine triphosphate; Palmityl-CoA; Dihydroxyacetone phosphate; Cytidine monophosphate; NADPH; NADP; hexadec-2-enoyl-CoA; palmitoyl-CoA; hydron; water; phosphate; PA(12:0/16:1(9Z)); PA(16:0/16:1(9Z)); CL(12:0/16:1(9Z)/18:0/18:1(11Z)); 1-MLCL(0:0/12:0/16:1(9Z)/18:0); 2-MLCL(12:0/16:1(9Z)/18:0/0:0); CDP-DG(12:0/16:1(9Z)); CDP-DG(18:0/18:1(11Z)); PGP(16:0/16:0); PG(16:0/16:0); Glycerone phosphate